Biosynthesis of unsaturated fatty acids in Listeria monocytogenes SLCC2479
Subsystem of Path2Models BMID000000142159, a genome-scale metabolic model of Listeria monocytogenes SLCC2479. It holds 5 reactions and 7 genes.
The model assigns no subsystems; reactions are grouped by the KEGG pathway of their KEGG reaction, so a group may be only a fragment of its pathway. Arrows are two-way because the pipeline did not curate directions.

1. R07765, EC 1.3.1.93
   H(+) + NADH(2-) + (2E)-Octadecenoyl-[acp] <-> Octadecanoyl-[acyl-carrier protein] + NAD(+)  (intracellular)
   Genes: LMOSLCC2479_0982 or LMOSLCC2479_0822

2. R07764, EC 4.2.1.134
   H2O + (2E)-Octadecenoyl-[acp] <-> 3-Hydroxyoctadecanoyl-[acp]  (intracellular)
   Genes: LMOSLCC2479_2587

3. R07763, EC 1.1.1.100
   H(+) + 3-Oxostearoyl-[acp] + NADPH <-> 3-Hydroxyoctadecanoyl-[acp] + NADP(+)  (intracellular)
   Genes: LMOSLCC2479_1454 or LMOSLCC2479_1871 or LMOSLCC2479_2894

4. R07759, EC 1.1.1.-, 1.1.1.211, 1.1.1.330
   H(+) + 3-oxooctadecanoyl-CoA(4-) + NADPH <-> 3-hydroxyoctadecanoyl-CoA(4-) + NADP(+)  (intracellular)
   Genes: LMOSLCC2479_1454 or LMOSLCC2479_1871 or LMOSLCC2479_2894

5. R07762, EC 2.3.1.179, 2.3.1.199, 2.3.1.41
   CO(2) + 3-Oxostearoyl-[acp] + holo-[acyl-carrier protein] <-> carboxyacetyl-[acyl-carrier protein] + palmitoyl-[acyl-carrier protein]  (intracellular)
   Genes: LMOSLCC2479_2266